Generated by homology with MetaCyc database (JunGeng/Microbiota-D3): pyrimidine deoxyribonucleotides de novo biosynthesis II
Organism: Pseudoflavonifractor capillosus ATCC 29799
3 reactions and 3 genes.

1. dUTP diphosphatase;dUTP pyrophosphohydrolase;deoxyuridine 5'-triphosphate nucleotidohydrolase;deoxyuridine triphosphatase (DUTP-PYROP-RXN), EC 3.6.1.23, 3.6.1.9
   dUTP + H2O => dUMP + diphosphate + H+  (system)
   Genes: WP_006571230.1

2. dTMP synthase;thymidylate synthase;5,10-methylenetetrahydrofolate:dUMP C-methyltransferase (THYMIDYLATESYN-RXN), EC 2.1.1.45
   dUMP + (-)CH2H4folate => DIHYDROFOLATE-GLU-N + dTMP  (system)
   Genes: WP_006574877.1

3. dTDP kinase (DTDPKIN-RXN), EC 2.7.4.6
   ATP + dTDP => ADP + dTTP  (system)
   Genes: WP_006573424.1